aerobic respiration III (alternative oxidase pathway) in an organism or community that the file does not name
Subsystem of model_rs (Subasree514/Flux_Simulations), a genome-scale metabolic model of an organism or community that the file does not name. It holds 3 reactions.

1. RXN-6883:NIL (RXN_6883_mc)
   2 Oxidized_Ferroproteins [mitochondrion] + UBIQUINOL [mitochondrion innermembrane interacting with inter membrane space] => 2 H+ [mitochondrion] + 2 Reduced_Ferroproteins [mitochondrion] + UBIQUINONE [mitochondrion innermembrane interacting with inter membrane space]

2. RXN-6884:NIL (RXN_6884_m)
   OXYGEN-MOLECULE + 4 H+ + 4 Reduced_Ferroproteins => 4 Oxidized_Ferroproteins + 2 H2O  (mitochondrion)

3. RXN-6883:NIL (RXN_6883_mi)
   2 Oxidized_Ferroproteins [mitochondrion] + UBIQUINOL [mitochondrion innermembrane interacting with cristal space] => 2 H+ [mitochondrion] + 2 Reduced_Ferroproteins [mitochondrion] + UBIQUINONE [mitochondrion innermembrane interacting with cristal space]